AGORA2 Aeromonas dhakensis SSU: Starch and sucrose metabolism
Organism: Aeromonas dhakensis SSU
23 reactions and 21 genes.

1. Amylomaltase (maltotriose), EC 2.4.1.25
   Maltose + maltotriose => D-glucose + Maltotetraose  (cytosol)
   Genes: HMPREF1171_RS14115

2. beta-glucosidase (methyl-alpha-D-glucoside), EC 3.2.1.21
   Water + alpha-Methyl-D-glucoside <=> D-glucose + methanol  (cytosol)
   Genes: HMPREF1171_RS07190 or HMPREF1171_RS09265

3. beta-glucosidase, EC 3.2.1.21
   Water + beta-Methylglucoside <=> D-glucose + methanol  (cytosol)
   Genes: HMPREF1171_RS09265 or HMPREF1171_RS07190

4. Sucrose:sucrose 1F-beta-D-fructosyltransferase
   2 Sucrose <=> 1F-beta-D-Fructosylsucrose + D-glucose  (cytosol)
   Genes: HMPREF1171_RS17230 or WP_005306834.1

5. Amylomaltase (maltotetraose), EC 2.4.1.25
   Maltose + Maltotetraose => D-glucose + maltopentaose  (cytosol)
   Genes: HMPREF1171_RS14115

6. Amylomaltase (maltopentaose), EC 2.4.1.25
   Maltose + maltopentaose => D-glucose + Maltohexaose  (cytosol)
   Genes: HMPREF1171_RS14115

7. Amylomaltase (maltohexaose), EC 2.4.1.25
   Maltose + Maltohexaose => D-glucose + maltoheptaose  (cytosol)
   Genes: HMPREF1171_RS14115

8. Alpha-Amylase, Extracellular (Strch1 -> Strch2), periplasmatic
   8 Water + starch, structure 1 (1,6-{7[1,4-Glc], 4[1,4-Glc]}) => 8 D-glucose + starch, structure 2 (1,6-{2[1,4-Glc], [1,4-Glc]})  (periplasm)

9. Oligo-1, 6-Glucosidase (Strch2 ->Strch3), Extracellular, periplasmatic
   Water + starch, structure 2 (1,6-{2[1,4-Glc], [1,4-Glc]}) => D-glucose + Maltose  (periplasm)

10. Alpha-Amylase, Extracellular (Glygn2 -> Glygn4), periplasmatic
   glycogen, structure 2 (glycogenin-1,6-{7[1,4-Glc], 4[1,4-Glc]}) + 8 Water => 8 D-glucose + glycogen, structure 4 (glycogenin-1,6-{2[1,4-Glc], [1,4-Glc]})  (periplasm)

11. Oligo-1, 6-Glucosidase (Glygn4 -> Glygn5), Extracellular, periplasmatic
   glycogen, structure 4 (glycogenin-1,6-{2[1,4-Glc], [1,4-Glc]}) + Water => D-glucose + glycogen, structure 5 (glycogenin-2[1,4-Glc])  (periplasm)

12. Glucoamylase, Extracellular (Glygn5 -> Malt), periplasmatic
   glycogen, structure 5 (glycogenin-2[1,4-Glc]) + Water => Tyr-194 of apo-glycogenin protein (primer for glycogen synthesis) + Maltose  (periplasm)

13. 1,4-beta-D-Glucan glucohydrolase, EC 3.2.1.21
   cellobiose + Water => 2 D-glucose  (cytosol)
   Genes: HMPREF1171_RS07190 or HMPREF1171_RS09265

14. beta-glucoside kinase, cellobiose kinase
   ATP + cellobiose => 6-Phospho-beta-D-glucosyl-(1,4)-D-glucose + ADP + proton  (cytosol)
   Genes: HMPREF1171_RS08605

15. beta-fructofuranosidase, EC 3.2.1.26
   Water + Sucrose 6-phosphate => D-Fructose + D-Glucose 6-phosphate  (cytosol)

16. glycogen synthase (ADPGlc), EC 2.4.1.21
   ADP alpha-D-glucoside(2-) => ADP + Glycogen + proton  (cytosol)
   Genes: HMPREF1171_RS15010

17. glycogen phosphorylase
   Glycogen + hydrogenphosphate => D-Glucose 1-phosphate  (cytosol)
   Genes: HMPREF1171_RS05625 or WP_005300394.1

18. 3 phospho D glyceroyl phosphate alpha D glucose 1 phosphate 6 phosphotransferase
   3-Phospho-D-glyceroyl phosphate + D-Glucose 1-phosphate <=> 3-Phospho-D-glycerate + Alpha-D-Glucose 1,6-bisphosphate  (cytosol)
   Genes: HMPREF1171_RS05830

19. Glucose-1-phosphate cytidylyltransferase (EC 2.7.7.33)
   CTP + D-Glucose 1-phosphate + proton <=> CDPglucose + Diphosphate  (cytosol)
   Genes: HMPREF1171_RS16995 or WP_005306697.1

20. Alpha-Glucosidase, EC 3.2.1.20
   Water + Maltose => 2 D-glucose  (cytosol)
   Genes: HMPREF1171_RS16930 or WP_005306652.1

21. maltose-6-phosphate hydrolase, EC 3.2.1.122
   Water + Maltose 6-phosphate => D-Glucose 6-phosphate + D-glucose  (cytosol)
   Genes: HMPREF1171_RS18190

22. maltose O-acetyltransferase, EC 2.3.1.79
   Acetyl-CoA + Maltose <=> Acetyl-maltose + Coenzyme A  (cytosol)
   Genes: HMPREF1171_RS20595 or WP_005305511.1 or WP_005308561.1 or WP_005298009.1

23. trehalose-6-phosphate hydrolase, EC 3.2.1.93
   Water + alpha,alpha-Trehalose 6-phosphate => D-Glucose 6-phosphate + D-glucose  (cytosol)
   Genes: HMPREF1171_RS01495 or HMPREF1171_RS15095